Path2Models BMID000000141330: D-Glutamine and D-glutamate metabolism
Organism: Aromatoleum aromaticum (strain EbN1)
6 reactions and 21 genes.
The model assigns no subsystems; reactions are grouped by the KEGG pathway of their KEGG reaction, so a group may be only a fragment of its pathway. Arrows are two-way because the pipeline did not curate directions.

1. UDP-N-acetylmuramoyl-L-alanine:D-glutamate ligase(ADP-forming) (MNXR5205_i), EC 6.3.2.9
   H(+) + ADP + phosphate + UDP-N-acetylmuramoyl-L-alanyl-D-glutamate(4-) <=> UDP-N-acetylmuramoyl-L-alaninate(3-) + ATP + D-glutamate  (intracellular)
   Genes: ebA1447 or MetaCyc_GJTA_813_MONOMER

2. glutamate racemase (MNXR31606_i), EC 5.1.1.3
   L-glutamate <=> D-glutamate  (intracellular)
   Genes: ebA4456 or MetaCyc_GJTA_2554_MONOMER

3. UDP-N-acetylmuramate:L-alanine ligase (ADP-forming) (MNXR55986_i), EC 6.3.2.8
   H(+) + UDP-N-acetylmuramoyl-L-alaninate(3-) + ADP + phosphate <=> ATP + L-alanine zwitterion + UDP-N-acetyl-alpha-D-muramate  (intracellular)
   Genes: ebA1443 or MetaCyc_GJTA_810_MONOMER

4. L-Glutamine amidohydrolase (MNXR32746_i), EC 1.4.1.13, 1.4.7.1, 3.5.1.2, 3.5.1.38, 4.3.3.6, 6.3.5.4, 6.3.5.5
   H2O + L-glutamine zwitterion <=> NH4(+) + L-glutamate  (intracellular)
   Genes: ebA4121 or MetaCyc_GJTA_1260_MONOMER or MetaCyc_GJTA_1261_MONOMER or MetaCyc_GJTA_2437_MONOMER or MetaCyc_GJTA_2439_MONOMER or MetaCyc_GJTA_2450_MONOMER or MetaCyc_GJTA_2763_MONOMER or MetaCyc_GJTA_2764_MONOMER or MetaCyc_GJTA_3033_MONOMER

5. L-glutamate:NAD+ oxidoreductase (deaminating) (MNXR32818_i), EC 1.4.1.2, 1.4.1.3, 1.4.1.4
   H2O + NAD(+) + L-glutamate <=> H(+) + NADH(2-) + NH4(+) + 2-oxoglutarate  (intracellular)
   Genes: ebA3619 or ebA5425 or ebA2251 or ebA2252 or MetaCyc_GJTA_2063_MONOMER

6. L-Glutamate:NADP+ oxidoreductase (deaminating) (MNXR33333_i), EC 1.4.1.13, 1.4.1.2, 1.4.1.3, 1.4.1.4
   H2O + NADP(+) + L-glutamate <=> H(+) + NH4(+) + 2-oxoglutarate + NADPH  (intracellular)
   Genes: ebA5425 or ebA2251 or ebA2252 or ebA3619 or MetaCyc_GJTA_1260_MONOMER or MetaCyc_GJTA_3122_MONOMER